Limonene and pinene degradation in Arabidopsis thaliana
Subsystem of AraGEM2010_copy (LucianaMartins26/DielModels), a genome-scale metabolic model of Arabidopsis thaliana. It holds 22 reactions and 86 genes.
The model file names no subsystems; reactions are grouped by the subsystem or pathway that their identifiers have in BiGG, VMH, KEGG or MetaCyc, so a group may be only a fragment of its pathway.

reaction | equation | compartment | EC | gene rule | PMID
aldehyde dehydrogenase, mitochondrial (ALDH3) | H2O_c + NAD+ + Perillyl aldehyde → H+_c + NADH + Perillic acid | c_Day | - | ALDH2B7 [AT1G23800] or ALDH7B4 [AT1G54100] or ALDH2B4 [AT3G48000] or ALDH3I1 [AT4G34240] | -
cytochrome P450, putative | H+_c + Oxygen_c + alpha-Pinene → H2O_c + Pinocarveol | c_Day | - | CYP78A8 [AT1G01190] or CYP86A4 [AT1G01600] or CYP77B1 [AT1G11600] or CYP71A18 [AT1G11610] or CYP71B28 [AT1G13090] or CYP71B29 [AT1G13100] or CYP78A5 [AT1G13710] or CYP71A12 [AT2G30750] or CYP71A13 [AT2G30770] or LYC [AT3G10230] or CYP90D1 [AT3G13730] or CYP71B16 [AT3G26150] or CYP71B17 [AT3G26160] or CYP71B19 [AT3G26170] or CYP71B21 [AT3G26190] or CYP71B22 [AT3G26200] or CYP71B23 [AT3G26210] or CYP71B3 [AT3G26220] or CYP71B24 [AT3G26230] or CYP71B25 [AT3G26270] or CYP71B4 [AT3G26280] or CYP71B26 [AT3G26290] or CYP71B34 [AT3G26300] or CYP71B35 [AT3G26310] or CYP71B36 [AT3G26320] or PAD3 [AT3G26830] or BR6OX2 [AT3G30180] or CYP71B38 [AT3G44250] or BT2 [AT3G48360] or CYP76G1 [AT3G52970] or CYP71B5 [AT3G53280] or CYP71B30P [AT3G53290] or CYP71B31 [AT3G53300] or CYP94D2 [AT3G56630] or DES-1-LIKE [AT4G04930] or CYP71A19 [AT4G13290] or CYP71A20 [AT4G13310] or CYP705A2 [AT4G15350] or CYP705A3 [AT4G15360] or CYP82C4 [AT4G31940] or FAH1 [AT4G36220] or ROT3 [AT4G36380] or CYP81H1 [AT4G37310] or CYP81D5 [AT4G37320] or CYP81D4 [AT4G37330] or CYP81D3 [AT4G37340] or CYP81D2 [AT4G37360] or CYP81D8 [AT4G37370] or CYP81F3 [AT4G37400] or CYP81F4 [AT4G37410] or CYP91A2 [AT4G37430] or CYP84A4 [AT5G04330] or CYP77A9 [AT5G04630] or CYP77A4 [AT5G04660] or CPD [AT5G05690] or CYP78A7 [AT5G09970] or CYP86B1 [AT5G23190] or CYP71A15 [AT5G24950] or CYP71A14 [AT5G24960] or CYP71B11 [AT5G25120] or CYP71B12 [AT5G25130] or CYP71B13 [AT5G25140] or CYP71B14 [AT5G25180] or CYP81D1 [AT5G36220] or BR6OX1 [AT5G38970] or CYP71A16 [AT5G42590] or CYP96A4 [AT5G52320] or LUT2 [AT5G57030] or CYP81F2 [AT5G57220] or CYP71B10 [AT5G57260] or CYP86A1 [AT5G58860] | -
enoyl-CoA hydratase/isomerase family protein | H2O_c + cis-2-Methyl-5-isopropylhexa-2,5-dienoyl-CoA → 3-Hydroxy-2,6-dimethyl-5-methylene-heptanoyl-CoA | c_Day | - | MFP2 [AT3G06860] or ECHIA [AT4G16210] or AT4G16800 or AIM1 [AT4G29010] | -
ketose-bisphosphate aldolase class-II family protein | 3-Hydroxy-2,6-dimethyl-5-methylene-heptanoyl-CoA + NAD+ → 2,6-Dimethyl-5-methylene-3-oxo-heptanoyl-CoA + H+_c + NADH | c_Day | - | AT1G18270 or AT3G03330 or IBR1 [AT4G05530] | -
branched chain alpha-keto acid dehydrogenase E2 subunit (din3) | 2,6-Dimethyl-5-methylene-3-oxo-heptanoyl-CoA + CoA_c → 3-Isopropylbut-3-enoyl-CoA + Propanoyl-CoA | c_Day | - | CTF7 [AT4G31400] | -
acyl-CoA thioesterase family protein | 3-Isopropylbut-3-enoyl-CoA + H2O_c → 3-Isopropylbut-3-enoic acid + CoA_c | c_Day | - | FATB [AT1G08510] or FaTA [AT3G25110] or AT4G00520 | -
enoyl-CoA hydratase/isomerase family protein | H2O_c + trans-2-Methyl-5-isopropylhexa-2,5-dienoyl-CoA → 3-Hydroxy-2,6-dimethyl-5-methylene-heptanoyl-CoA | c_Day | - | MFP2 [AT3G06860] or ECHIA [AT4G16210] or AT4G16800 or AIM1 [AT4G29010] | -
ketose-bisphosphate aldolase class-II family protein | Pinocarveol → H+_c + Pinocarvone | c_Day | - | AT1G18270 or AT3G03330 or IBR1 [AT4G05530] | -
ketose-bisphosphate aldolase class-II family protein | 2-Hydroxy-4-isopropenylcyclohexane-1-carboxyl-CoA + Acceptor → 4-Isopropenyl-2-oxy-cyclohexanecarboxyl-CoA + Reduced acceptor | c_Day | - | AT1G18270 or AT3G03330 or IBR1 [AT4G05530] | -
cytochrome P450, putative | Reduced acceptor + alpha-Pinene → Acceptor + H2O_c + Myrtenol | c_Day | - | CYP78A8 [AT1G01190] or CYP86A4 [AT1G01600] or CYP77B1 [AT1G11600] or CYP71A18 [AT1G11610] or CYP71B28 [AT1G13090] or CYP71B29 [AT1G13100] or CYP78A5 [AT1G13710] or CYP71A12 [AT2G30750] or CYP71A13 [AT2G30770] or LYC [AT3G10230] or CYP90D1 [AT3G13730] or CYP71B16 [AT3G26150] or CYP71B17 [AT3G26160] or CYP71B19 [AT3G26170] or CYP71B21 [AT3G26190] or CYP71B22 [AT3G26200] or CYP71B23 [AT3G26210] or CYP71B3 [AT3G26220] or CYP71B24 [AT3G26230] or CYP71B25 [AT3G26270] or CYP71B4 [AT3G26280] or CYP71B26 [AT3G26290] or CYP71B34 [AT3G26300] or CYP71B35 [AT3G26310] or CYP71B36 [AT3G26320] or PAD3 [AT3G26830] or BR6OX2 [AT3G30180] or CYP71B38 [AT3G44250] or BT2 [AT3G48360] or CYP76G1 [AT3G52970] or CYP71B5 [AT3G53280] or CYP71B30P [AT3G53290] or CYP71B31 [AT3G53300] or CYP94D2 [AT3G56630] or DES-1-LIKE [AT4G04930] or CYP71A19 [AT4G13290] or CYP71A20 [AT4G13310] or CYP705A2 [AT4G15350] or CYP705A3 [AT4G15360] or CYP82C4 [AT4G31940] or FAH1 [AT4G36220] or ROT3 [AT4G36380] or CYP81H1 [AT4G37310] or CYP81D5 [AT4G37320] or CYP81D4 [AT4G37330] or CYP81D3 [AT4G37340] or CYP81D2 [AT4G37360] or CYP81D8 [AT4G37370] or CYP81F3 [AT4G37400] or CYP81F4 [AT4G37410] or CYP91A2 [AT4G37430] or CYP84A4 [AT5G04330] or CYP77A9 [AT5G04630] or CYP77A4 [AT5G04660] or CPD [AT5G05690] or CYP78A7 [AT5G09970] or CYP86B1 [AT5G23190] or CYP71A15 [AT5G24950] or CYP71A14 [AT5G24960] or CYP71B11 [AT5G25120] or CYP71B12 [AT5G25130] or CYP71B13 [AT5G25140] or CYP71B14 [AT5G25180] or CYP81D1 [AT5G36220] or BR6OX1 [AT5G38970] or CYP71A16 [AT5G42590] or CYP96A4 [AT5G52320] or LUT2 [AT5G57030] or CYP81F2 [AT5G57220] or CYP71B10 [AT5G57260] or CYP86A1 [AT5G58860] | -
ketose-bisphosphate aldolase class-II family protein | Acceptor + Myrtenol + Oxygen_c → 2 H2O_c + Myrtenal + Reduced acceptor | c_Day | - | AT1G18270 or AT3G03330 or IBR1 [AT4G05530] | -
aldehyde dehydrogenase, mitochondrial (ALDH3) | H2O_c + NAD+ + Perillyl aldehyde → H+_c + NADH + Perillic acid | c_Night | - | ALDH2B7 [AT1G23800] or ALDH7B4 [AT1G54100] or ALDH2B4 [AT3G48000] or ALDH3I1 [AT4G34240] | -
cytochrome P450, putative | H+_c + Oxygen_c + alpha-Pinene → H2O_c + Pinocarveol | c_Night | - | CYP78A8 [AT1G01190] or CYP86A4 [AT1G01600] or CYP77B1 [AT1G11600] or CYP71A18 [AT1G11610] or CYP71B28 [AT1G13090] or CYP71B29 [AT1G13100] or CYP78A5 [AT1G13710] or CYP71A12 [AT2G30750] or CYP71A13 [AT2G30770] or LYC [AT3G10230] or CYP90D1 [AT3G13730] or CYP71B16 [AT3G26150] or CYP71B17 [AT3G26160] or CYP71B19 [AT3G26170] or CYP71B21 [AT3G26190] or CYP71B22 [AT3G26200] or CYP71B23 [AT3G26210] or CYP71B3 [AT3G26220] or CYP71B24 [AT3G26230] or CYP71B25 [AT3G26270] or CYP71B4 [AT3G26280] or CYP71B26 [AT3G26290] or CYP71B34 [AT3G26300] or CYP71B35 [AT3G26310] or CYP71B36 [AT3G26320] or PAD3 [AT3G26830] or BR6OX2 [AT3G30180] or CYP71B38 [AT3G44250] or BT2 [AT3G48360] or CYP76G1 [AT3G52970] or CYP71B5 [AT3G53280] or CYP71B30P [AT3G53290] or CYP71B31 [AT3G53300] or CYP94D2 [AT3G56630] or DES-1-LIKE [AT4G04930] or CYP71A19 [AT4G13290] or CYP71A20 [AT4G13310] or CYP705A2 [AT4G15350] or CYP705A3 [AT4G15360] or CYP82C4 [AT4G31940] or FAH1 [AT4G36220] or ROT3 [AT4G36380] or CYP81H1 [AT4G37310] or CYP81D5 [AT4G37320] or CYP81D4 [AT4G37330] or CYP81D3 [AT4G37340] or CYP81D2 [AT4G37360] or CYP81D8 [AT4G37370] or CYP81F3 [AT4G37400] or CYP81F4 [AT4G37410] or CYP91A2 [AT4G37430] or CYP84A4 [AT5G04330] or CYP77A9 [AT5G04630] or CYP77A4 [AT5G04660] or CPD [AT5G05690] or CYP78A7 [AT5G09970] or CYP86B1 [AT5G23190] or CYP71A15 [AT5G24950] or CYP71A14 [AT5G24960] or CYP71B11 [AT5G25120] or CYP71B12 [AT5G25130] or CYP71B13 [AT5G25140] or CYP71B14 [AT5G25180] or CYP81D1 [AT5G36220] or BR6OX1 [AT5G38970] or CYP71A16 [AT5G42590] or CYP96A4 [AT5G52320] or LUT2 [AT5G57030] or CYP81F2 [AT5G57220] or CYP71B10 [AT5G57260] or CYP86A1 [AT5G58860] | -
enoyl-CoA hydratase/isomerase family protein | H2O_c + cis-2-Methyl-5-isopropylhexa-2,5-dienoyl-CoA → 3-Hydroxy-2,6-dimethyl-5-methylene-heptanoyl-CoA | c_Night | - | MFP2 [AT3G06860] or ECHIA [AT4G16210] or AT4G16800 or AIM1 [AT4G29010] | -
ketose-bisphosphate aldolase class-II family protein | 3-Hydroxy-2,6-dimethyl-5-methylene-heptanoyl-CoA + NAD+ → 2,6-Dimethyl-5-methylene-3-oxo-heptanoyl-CoA + H+_c + NADH | c_Night | - | AT1G18270 or AT3G03330 or IBR1 [AT4G05530] | -
branched chain alpha-keto acid dehydrogenase E2 subunit (din3) | 2,6-Dimethyl-5-methylene-3-oxo-heptanoyl-CoA + CoA_c → 3-Isopropylbut-3-enoyl-CoA + Propanoyl-CoA | c_Night | - | CTF7 [AT4G31400] | -
acyl-CoA thioesterase family protein | 3-Isopropylbut-3-enoyl-CoA + H2O_c → 3-Isopropylbut-3-enoic acid + CoA_c | c_Night | - | FATB [AT1G08510] or FaTA [AT3G25110] or AT4G00520 | -
enoyl-CoA hydratase/isomerase family protein | H2O_c + trans-2-Methyl-5-isopropylhexa-2,5-dienoyl-CoA → 3-Hydroxy-2,6-dimethyl-5-methylene-heptanoyl-CoA | c_Night | - | MFP2 [AT3G06860] or ECHIA [AT4G16210] or AT4G16800 or AIM1 [AT4G29010] | -
ketose-bisphosphate aldolase class-II family protein | Pinocarveol → H+_c + Pinocarvone | c_Night | - | AT1G18270 or AT3G03330 or IBR1 [AT4G05530] | -
ketose-bisphosphate aldolase class-II family protein | 2-Hydroxy-4-isopropenylcyclohexane-1-carboxyl-CoA + Acceptor → 4-Isopropenyl-2-oxy-cyclohexanecarboxyl-CoA + Reduced acceptor | c_Night | - | AT1G18270 or AT3G03330 or IBR1 [AT4G05530] | -
cytochrome P450, putative | Reduced acceptor + alpha-Pinene → Acceptor + H2O_c + Myrtenol | c_Night | - | CYP78A8 [AT1G01190] or CYP86A4 [AT1G01600] or CYP77B1 [AT1G11600] or CYP71A18 [AT1G11610] or CYP71B28 [AT1G13090] or CYP71B29 [AT1G13100] or CYP78A5 [AT1G13710] or CYP71A12 [AT2G30750] or CYP71A13 [AT2G30770] or LYC [AT3G10230] or CYP90D1 [AT3G13730] or CYP71B16 [AT3G26150] or CYP71B17 [AT3G26160] or CYP71B19 [AT3G26170] or CYP71B21 [AT3G26190] or CYP71B22 [AT3G26200] or CYP71B23 [AT3G26210] or CYP71B3 [AT3G26220] or CYP71B24 [AT3G26230] or CYP71B25 [AT3G26270] or CYP71B4 [AT3G26280] or CYP71B26 [AT3G26290] or CYP71B34 [AT3G26300] or CYP71B35 [AT3G26310] or CYP71B36 [AT3G26320] or PAD3 [AT3G26830] or BR6OX2 [AT3G30180] or CYP71B38 [AT3G44250] or BT2 [AT3G48360] or CYP76G1 [AT3G52970] or CYP71B5 [AT3G53280] or CYP71B30P [AT3G53290] or CYP71B31 [AT3G53300] or CYP94D2 [AT3G56630] or DES-1-LIKE [AT4G04930] or CYP71A19 [AT4G13290] or CYP71A20 [AT4G13310] or CYP705A2 [AT4G15350] or CYP705A3 [AT4G15360] or CYP82C4 [AT4G31940] or FAH1 [AT4G36220] or ROT3 [AT4G36380] or CYP81H1 [AT4G37310] or CYP81D5 [AT4G37320] or CYP81D4 [AT4G37330] or CYP81D3 [AT4G37340] or CYP81D2 [AT4G37360] or CYP81D8 [AT4G37370] or CYP81F3 [AT4G37400] or CYP81F4 [AT4G37410] or CYP91A2 [AT4G37430] or CYP84A4 [AT5G04330] or CYP77A9 [AT5G04630] or CYP77A4 [AT5G04660] or CPD [AT5G05690] or CYP78A7 [AT5G09970] or CYP86B1 [AT5G23190] or CYP71A15 [AT5G24950] or CYP71A14 [AT5G24960] or CYP71B11 [AT5G25120] or CYP71B12 [AT5G25130] or CYP71B13 [AT5G25140] or CYP71B14 [AT5G25180] or CYP81D1 [AT5G36220] or BR6OX1 [AT5G38970] or CYP71A16 [AT5G42590] or CYP96A4 [AT5G52320] or LUT2 [AT5G57030] or CYP81F2 [AT5G57220] or CYP71B10 [AT5G57260] or CYP86A1 [AT5G58860] | -
ketose-bisphosphate aldolase class-II family protein | Acceptor + Myrtenol + Oxygen_c → 2 H2O_c + Myrtenal + Reduced acceptor | c_Night | - | AT1G18270 or AT3G03330 or IBR1 [AT4G05530] | -